One subsystem of Path2Models BMID000000140268, a genome-scale metabolic model of Salmonella enterica subsp. enterica serovar Typhi str. Ty2: 29 reactions and 34 genes.
The model assigns no subsystems; reactions are grouped by the KEGG pathway of their KEGG reaction, so a group may be only a fragment of its pathway. Arrows are two-way because the pipeline did not curate directions.

- H2O + 1,4-dihydroxy-2-naphthoyl-CoA(4-) <=> H(+) + 4-(2'-carboxyphenyl)-4-oxobutyryl-CoA in the intracellular. 4-(2-carboxyphenyl)-4-oxobutanoyl-CoA dehydratase (cyclizing) (EC 4.1.3.36), encoded by t0556 or MetaCyc_GH9O_672_MONOMER. KEGG R07263.
- diphosphate(3-) + AMP + 4-(2'-carboxyphenyl)-4-oxobutyryl-CoA <=> CoA + 2-succinatobenzoate + ATP in the intracellular. O-Succinylbenzoate:CoA ligase (AMP-forming) (EC 6.2.1.26), encoded by t0558 or MetaCyc_GH9O_674_MONOMER. KEGG R04030.
- 2-succinatobenzoate + H2O <=> (1R,6R)-2-(3-carboxylatopropanoyl)-6-hydroxycyclohexa-2,4-diene-1-carboxylate in the intracellular. (1R,6R)-6-hydroxy-2-succinylcyclohexa-2,4-diene-1-carboxylate hydrolyase (2-succinylbenzoate-forming) (EC 4.2.1.113), encoded by t0557 or MetaCyc_GH9O_673_MONOMER. KEGG R04031.
- (1R,6R)-2-(3-carboxylatopropanoyl)-6-hydroxycyclohexa-2,4-diene-1-carboxylate + pyruvate <=> 2-succinyl-5-enolpyruvyl-6-hydroxy-3-cyclohexene-1-carboxylate in the intracellular. 2-succinyl-6-hydroxy-2,4-cyclohexadiene-1-carboxylate synthase (EC 4.2.99.20), encoded by t0555 or MetaCyc_GH9O_671_MONOMER. KEGG R08166.
- H(+) + 2-oxoglutarate + isochorismate(2-) <=> CO(2) + 2-succinyl-5-enolpyruvyl-6-hydroxy-3-cyclohexene-1-carboxylate in the intracellular. 2-succinyl-5-enolpyruvyl-6-hydroxy-3-cyclohexene-1-carboxylate synthase (EC 2.2.1.9), encoded by t0554 or MetaCyc_GH9O_670_MONOMER. KEGG R08165.
- H(+) + 4-Hydroxy-3-polyprenylbenzoate <=> CO(2) + 2-Polyprenylphenol in the intracellular. 4-hydroxy-3-polyprenylbenzoate carboxy-lyase (EC 4.1.1.-), encoded by t0508 or t2822 or t3319. KEGG R04985.
- H2O + NADP(+) + 2-Polyprenyl-6-hydroxyphenol <=> H(+) + dioxygen + 2-Polyprenylphenol + NADPH in the intracellular. 2-polyprenylphenol,NADPH:oxygen oxidoreductase (6-hydroxylating), encoded by t3325. KEGG R08768.
- 3-(all-trans-octaprenyl)benzene-1,2-diol + H2O + NADP(+) <=> H(+) + 2-octaprenylphenol + dioxygen + NADPH in the intracellular. R04987 (EC 1.14.13.-), encoded by t3325 or MetaCyc_GH9O_4918_MONOMER. KEGG R04987.
- H(+) + 4-hydroxy-3-octaprenylbenzoate <=> CO(2) + 2-octaprenylphenol in the intracellular. 3-octaprenyl-4-hydroxybenzoate carboxy-lyase (EC 4.1.1.-), encoded by t0508 or t2822 or t3319 or MetaCyc_GH9O_613_MONOMER or MetaCyc_GH9O_4925_MONOMER. KEGG R04986.
- 1,4-dihydroxy-2-naphthoate + all-trans-Octaprenyl diphosphate <=> diphosphate(3-) + CO(2) + 2-Demethylmenaquinone in the intracellular. all-trans-polyprenyl diphosphate:1,4-dihydroxy-2-naphthoate polyprenyltransferase (EC 2.5.1.74), encoded by t3528. KEGG R05617.
- H(+) + S-adenosyl-L-homocysteine + Menaquinone <=> S-adenosyl-L-methionine + 2-Demethylmenaquinone in the intracellular. S-adenosyl-L-methione:demethylmenaquinone methyltransferase (EC 2.1.1.163), encoded by t3327. KEGG R04993.
- H(+) + S-adenosyl-L-homocysteine + 2-Polyprenyl-6-methoxyphenol <=> S-adenosyl-L-methionine + 2-Polyprenyl-6-hydroxyphenol in the intracellular. S-adenosyl-L-methionine:3-polyprenylcatechol 1-O-methyltransferase (EC 2.1.1.222), encoded by t0588. KEGG R08769.
- H(+) + 2-methoxy-6-(all-trans-octaprenyl)phenol + S-adenosyl-L-homocysteine <=> S-adenosyl-L-methionine + 3-(all-trans-octaprenyl)benzene-1,2-diol in the intracellular. S-adenosyl-L-methionine:3-(all-trans-octaprenyl)benzene-1,2-diol 2-O-methyltransferase (EC 2.1.1.222, 2.1.1.64), encoded by t0588 or MetaCyc_GH9O_708_MONOMER. KEGG R04988.
- S-adenosyl-L-homocysteine + Ubiquinone <=> S-adenosyl-L-methionine + 2-Polyprenyl-3-methyl-5-hydroxy-6-methoxy-1,4-benzoquinone in the intracellular. R08781 (EC 2.1.1.114, 2.1.1.64), encoded by t0588. KEGG R08781.
- H2O + NADP(+) + 2-Polyprenyl-3-methyl-5-hydroxy-6-methoxy-1,4-benzoquinone <=> H(+) + dioxygen + NADPH + 2-Polyprenyl-3-methyl-6-methoxy-1,4-benzoquinone in the intracellular. R08775 (EC 1.14.13.-), encoded by t2202. KEGG R08775.
- S-adenosyl-L-homocysteine + 2-Polyprenyl-3-methyl-6-methoxy-1,4-benzoquinone <=> S-adenosyl-L-methionine + 2-Polyprenyl-6-methoxy-1,4-benzoquinone in the intracellular. R08774 (EC 2.1.1.201), encoded by t3327. KEGG R08774.
- H2O + 2-Polyprenyl-6-methoxy-1,4-benzoquinone <=> dioxygen + 2-Polyprenyl-6-methoxyphenol in the intracellular. R08773 (EC 1.14.13.-), encoded by t2975. KEGG R08773.
- 2-methoxy-6-(all-trans-octaprenyl)phenol + dioxygen + NADPH <=> 6-methoxy-2-octaprenyl-1,4-benzoquinone + H2O + NADP(+) in the intracellular. R04989 (EC 1.14.13.-), encoded by t2975. KEGG R04989.
- H(+) + S-adenosyl-L-homocysteine + 2-Octaprenyl-3-methyl-6-methoxy-1,4-benzoquinone <=> S-adenosyl-L-methionine + 6-methoxy-2-octaprenyl-1,4-benzoquinone in the intracellular. methyltransferase (EC 2.1.1.163, 2.1.1.201), encoded by t3327. KEGG R04990.
- H(+) + S-adenosyl-L-homocysteine + Ubiquinone-8 <=> S-adenosyl-L-methionine + 5-hydroxy-6-methoxy-3-methyl-2-octaprenyl-1,4-benzoquinone in the intracellular. R05614 (EC 2.1.1.64), encoded by t0588. KEGG R05614.
- H2O + NADP(+) + 5-hydroxy-6-methoxy-3-methyl-2-octaprenyl-1,4-benzoquinone <=> H(+) + dioxygen + NADPH + 2-Octaprenyl-3-methyl-6-methoxy-1,4-benzoquinone in the intracellular. 2-Octaprenyl-3-methyl-6-methoxy-1,4-benzoquinone ,NADPH2:oxygen oxidoreductase (EC 1.14.13.-), encoded by t2202. KEGG R06146.
- H(+) + Phylloquinone + S-adenosyl-L-homocysteine <=> S-adenosyl-L-methionine + demethylphylloquinone in the intracellular. R06859 (EC 2.1.1.163), encoded by t3327. KEGG R06859.
- 1,4-dihydroxy-2-naphthoate + Phytyl diphosphate <=> diphosphate(3-) + CO(2) + demethylphylloquinone in the intracellular. R06858 (EC 2.5.1.-), encoded by t3528. KEGG R06858.
- H(+) + diphosphate(3-) + 4-Hydroxy-3-polyprenylbenzoate <=> 4-hydroxybenzoate + all-trans-Polyprenyl diphosphate in the intracellular. Polyisopentenylpyrolinate:4-hydroxybenzoate nonaprenyltransferase (EC 2.5.1.-, 2.5.1.39), encoded by t4140. KEGG R05000.
- 4-hydroxybenzoate + pyruvate <=> chorismate(2-) in the intracellular. chorismate pyruvate-lyase (4-hydroxybenzoate-forming) (EC 4.1.3.40), encoded by t4139 or MetaCyc_GH9O_5205_MONOMER. KEGG R01302.
- chorismate(2-) <=> isochorismate(2-) in the intracellular. chorismate hydroxymutase (EC 5.4.4.2, 5.4.99.6), encoded by t0553 or t2273 or MetaCyc_GH9O_669_MONOMER or MetaCyc_GH9O_2961_MONOMER. KEGG R01717.
- 4-hydroxybenzoate + all-trans-Octaprenyl diphosphate <=> diphosphate(3-) + 4-hydroxy-3-octaprenylbenzoate in the intracellular. all-trans-octaprenyl-diphosphate:4-hydroxybenzoate 3-octaprenyltransferase (EC 2.5.1.-, 2.5.1.39), encoded by t4140 or MetaCyc_GH9O_5206_MONOMER. KEGG R05615.
- 2-oxoglutarate + L-tyrosine zwitterion <=> 3-(4-hydroxyphenyl)pyruvate + L-glutamate in the intracellular. L-tyrosine:2-oxoglutarate aminotransferase (EC 2.6.1.1, 2.6.1.5, 2.6.1.57, 2.6.1.9), encoded by t1936 or t0800 or t4154. KEGG R00734.
- H2O + 1,4-dihydroxy-2-naphthoyl-CoA(4-) <=> H(+) + CoA + 1,4-dihydroxy-2-naphthoate in the intracellular. 1,4-dihydroxy-2-naphthoyl-CoA hydrolase (EC 3.1.2.28), no gene assigned. KEGG R07262.

Genes: t0555, MetaCyc_GH9O_671_MONOMER, t0556, MetaCyc_GH9O_672_MONOMER, t0558, MetaCyc_GH9O_674_MONOMER, t0557, MetaCyc_GH9O_673_MONOMER, t0554, MetaCyc_GH9O_670_MONOMER, t0588, MetaCyc_GH9O_708_MONOMER, t3325, MetaCyc_GH9O_4918_MONOMER, t0508, t2822, t3319, MetaCyc_GH9O_613_MONOMER, MetaCyc_GH9O_4925_MONOMER, t4139, MetaCyc_GH9O_5205_MONOMER, t0553, t2273, MetaCyc_GH9O_669_MONOMER, MetaCyc_GH9O_2961_MONOMER, t4140, MetaCyc_GH9O_5206_MONOMER, t3327, t3528, t2975, t2202, t1936, t0800, t4154

Subsystem: Ubiquinone and other terpenoid-quinone biosynthesis